Organism: Bos taurus
Category: Metabolic
Propagated by homology from PW043020

Summary:
A triglyceride (TG, triacylglycerol, TAG, or triacylglyceride) is an ester derived from glycerol and three fatty acids. Triglycerides are the main constituents of body fat in humans and other animals, as well as vegetable fat. They are also present in the blood to enable the bidirectional transference of adipose fat and blood glucose from the liver, and are a major component of human skin oils. (Wikipedia) De novo biosynthesis of triglycerides is also known as the phosphatidic acid pathway, and it is mainly associated with the liver and adipose tissue. All membrane-localized enzymes are coloured dark green in the image. First, dihydroxyacetone phosphate (or glycerone phosphate) from glycolysis is used by the cytosolic enzyme glycerol-3-phosphate dehydrogenase [NAD(+)] to synthesize sn-glycerol 3-phosphate. Second, the mitochondrial outer membrane enzyme glycerol-3-phosphate acyltransferase esterifies an acyl-group to the sn-1 position of sn-glycerol 3-phosphate to form 1-acyl-sn-glycerol 3-phosphate (lysophosphatidic acid or LPA). The next three steps are localized to the endoplasmic reticulum membrane. The enzyme 1-acyl-sn-glycerol-3-phosphate acyltransferase converts LPA into phosphatidic acid (1,2-diacyl-sn-glycerol 3-phosphate) by esterifying an acyl-group to the sn-2 position of the glycerol backbone. Next, magnesium-dependent phosphatidate phosphatase catalyzes the conversion of phosphatidic acid into diacylglycerol. Last, the enzyme diacylglycerol O-acyltransferase synthesizes triacylglycerol from diacylglycerol and a fatty acyl-CoA.

Proteins:
Glycerol-3-phosphate dehydrogenase [NAD(+)], cytoplasmic (GPD1, Q5EA88)

Metabolites:
Anteisoheptadecanoyl-CoA; Coenzyme A; DG(i-22:0/i-12:0/0:0); Dihydroxyacetone phosphate; Glycerol 3-phosphate; Hydrogen Ion; Isodocosanoyl-CoA; Isododecanoyl-CoA; LysoPA(i-22:0/0:0); NAD; NADH; PA(i-22:0/i-12:0); Phosphate; TG(i-22:0/i-12:0/a-17:0); Water

Reactions among these elements:
1. Dihydroxyacetone phosphate + NADH => Glycerol 3-phosphate + NAD; enzyme: Glycerol-3-phosphate dehydrogenase [NAD(+)], cytoplasmic (GPD1)
2. Isodocosanoyl-CoA + Glycerol 3-phosphate => Coenzyme A + LysoPA(i-22:0/0:0); enzyme: Glycerol-3-phosphate acyltransferase (GNPAT)
3. LysoPA(i-22:0/0:0) + Isododecanoyl-CoA => Coenzyme A + PA(i-22:0/i-12:0); enzyme: 1-Acyl-sn-glycerol-3-phosphate acyltransferase (AGPAT1)
4. PA(i-22:0/i-12:0) + Water => DG(i-22:0/i-12:0/0:0) + Phosphate; enzyme: Phosphatidate phosphatase
5. DG(i-22:0/i-12:0/0:0) + Anteisoheptadecanoyl-CoA => TG(i-22:0/i-12:0/a-17:0) + Coenzyme A; enzyme: Diacylglycerol O-acyltransferase

Pathway: De Novo Triacylglycerol Biosynthesis TG(i-22:0/i-12:0/a-17:0) (PW167110)